mouse brain-specific GEM (BaloniLab/iMiceBrain): Heme synthesis
Organism: Mus musculus
14 reactions and 10 genes.

1. Nadh biliverdin reductase (BILIRED2), EC 1.3.1.24
   H+ + NADH + Biliverdin → NAD+ + Bilirubin  (cytoplasm)
   Genes: Blvrb or Blvra
   Rhea 15797; 15798; 15799; 15800; KEGG R02391; MetaNetX MNXR96260

2. 5 Aminolevulinate mitochondrial transport (5AOPtm)
   5-Amino-4-Oxopentanoate [cytoplasm] ⇌ 5-Amino-4-Oxopentanoate [mitochondrion]
   MetaNetX MNXR95062

3. Fe3+ Reduction (Ascorbate) (FE3R2e_1)
   L-Ascorbate + 2 Iron (Fe3+) → H+ + Dehydroascorbide + 2 Iron (Fe2+)  (extracellular)
   Genes: Cybrd1

4. Porphobilinogen synthase (PPBNGS), EC 4.2.1.24
   2 5-Amino-4-Oxopentanoate → H+ + 2 H2O + Porphobilinogen  (cytoplasm)
   Genes: Alad
   Rhea 24064; 24065; 24066; 24067; KEGG R00036; MetaNetX MNXR103095

5. Hydroxymethylbilane synthase (HMBS), EC 2.5.1.61, 4.3.1.8
   H2O + 4 Porphobilinogen → 4 Ammonium + Hydroxymethylbilane  (cytoplasm)
   Genes: Hmbs
   Rhea 13185; 13186; 13187; 13188; KEGG R00084; MetaNetX MNXR100658

6. Uroporphyrinogen-III synthase (UPP3S), EC 4.2.1.75
   Hydroxymethylbilane → H2O + Uroporphyrinogen Iii  (cytoplasm)
   Genes: Uros
   Rhea 18965; 18966; 18967; 18968; KEGG R03165; MetaNetX MNXR105139

7. Uroporphyrinogen decarboxylase (uroporphyrinogen III) (UPPDC1), EC 4.1.1.37
   4 H+ + Uroporphyrinogen Iii → 4 CO2 + Coproporphyrinogen Iii  (cytoplasm)
   Genes: Urod
   Rhea 19865; 19866; 19867; 19868; KEGG R03197; MetaNetX MNXR105140

8. Coproporphyrinogen oxidase (O2 required) (CPPPGO), EC 1.3.3.3
   2 H+ + Oxygen + Coproporphyrinogen Iii → 2 H2O + 2 CO2 + Protoporphyrinogen Ix  (cytoplasm)
   Genes: Cpox
   Rhea 18257; 18258; 18259; 18260; KEGG R03220; MetaNetX MNXR96880

9. Protoporphyrinogen IX mitochondrial transport (PPPG9tm)
   Protoporphyrinogen Ix [cytoplasm] ⇌ Protoporphyrinogen Ix [mitochondrion]
   MetaNetX MNXR103127

10. Protoporphyrinogen oxidase  mitochondrial (PPPGOm), EC 1.3.3.4
   3 Oxygen + 2 Protoporphyrinogen Ix → 6 H2O + 2 Protoporphyrin  (mitochondrion)
   Genes: Ppox
   MetaNetX MNXR103128

11. Ferrochelatase  mitochondrial (FCLTm), EC 4.99.1.1
   Iron (Fe2+) + Protoporphyrin → 2 H+ + Protoheme  (mitochondrion)
   Genes: Fech
   Rhea 22584; 22585; 22586; 22587; KEGG R00310; MetaNetX MNXR99471

12. Protoporphyrinogen oxidase (aerobic) (PPPGO2_1)
   3 Oxygen + Protoporphyrinogen Ix → 3 Hydrogen Peroxide + Protoporphyrin  (cytoplasm)
   Genes: Ppox

13. Ferrochelatase (FCLT), EC 4.99.1.1
   Iron (Fe2+) + Protoporphyrin → 2 H+ + Protoheme  (cytoplasm)
   Rhea 22584; 22585; 22586; 22587; KEGG R00310; MetaNetX MNXR99471

14. Protoporphyrinogen oxidase (aerobic) (PPPGO), EC 1.3.3.4
   1.5 Oxygen + Protoporphyrinogen Ix → 3 H2O + Protoporphyrin  (cytoplasm)
   MetaNetX MNXR103128